Cardiolipin Biosynthesis CL(18:1(9Z)/18:1(11Z)/20:0/20:4(5Z,8Z,11Z,14Z)) (SMP0099410, PW100433)

Organism: Drosophila melanogaster
Category: Metabolic

Reactions and transport
1. NADH + Dihydroxyacetone phosphate + Hydrogen Ion => NAD + Glycerol 3-phosphate; enzyme: Glycerol-3-phosphate dehydrogenase [NAD(+)], cytoplasmic (Gpdh)
2. Oleoyl-CoA + Glycerol 3-phosphate => Coenzyme A + LPA(18:1(9Z)/0:0); enzyme: BcDNA.GH07066 (mino)
3. LPA(18:1(9Z)/0:0) + cis-Vaccenoyl-CoA => Coenzyme A + PA(18:1(9Z)/18:1(11Z)); enzyme: 1-acyl-sn-glycerol-3-phosphate acyltransferase (Agpat1)
4. Transport: PA(18:1(9Z)/18:1(11Z)) [Mitochondrial Outer Membrane] => PA(18:1(9Z)/18:1(11Z)) [Mitochondrial Inner Membrane]
5. Cytidine triphosphate + PA(18:1(9Z)/18:1(11Z)) => CDP-DG(18:1(9Z)/18:1(11Z)) + Pyrophosphate; enzyme: Phosphatidate cytidylyltransferase (CdsA-RA); EC 2.7.7.41
6. CDP-DG(18:1(9Z)/18:1(11Z)) + Glycerol 3-phosphate => Cytidine monophosphate + PGP(18:1(9Z)/18:1(11Z)); enzyme: CDP-diacylglycerol--glycerol-3-phosphate 3-phosphatidyltransferase (PL D); EC 2.7.8.5
7. Water + PGP(18:1(9Z)/18:1(11Z)) => PG(18:1(9Z)/18:1(11Z)) + Phosphate; enzyme: Phosphatidylglycerophosphatase and protein-tyrosine phosphatase 1 (PTPMT1)
8. PG(18:1(9Z)/18:1(11Z)) + CDP-DG(20:0/20:4(5Z,8Z,11Z,14Z)) => Cytidine monophosphate + CL(18:1(9Z)/18:1(11Z)/20:0/20:4(5Z,8Z,11Z,14Z)); enzyme: Probable cardiolipin synthase (CMP-forming) (CLS)

Linked pathways
Glycolysis via Dihydroxyacetone phosphate

Proteins
Phosphatidate cytidylyltransferase (CdsA-RA, B6IDT4); BcDNA.GH07066 (mino, Q9Y137); 1-acyl-sn-glycerol-3-phosphate acyltransferase (Agpat1, Q9VYJ4); Glycerol-3-phosphate dehydrogenase [NAD(+)], cytoplasmic (Gpdh, Q9VML0); CDP-diacylglycerol--glycerol-3-phosphate 3-phosphatidyltransferase (PL D, Q9VE36); Phosphatidylglycerophosphatase and protein-tyrosine phosphatase 1 (PTPMT1, Q9VCI6); Probable cardiolipin synthase (CMP-forming) (CLS, Q9VBN4)

Metabolites
CDP-DG(18:1(9Z)/18:1(11Z)); CDP-DG(20:0/20:4(5Z,8Z,11Z,14Z)); CL(18:1(9Z)/18:1(11Z)/20:0/20:4(5Z,8Z,11Z,14Z)); Coenzyme A; Cytidine monophosphate; Cytidine triphosphate; Dihydroxyacetone phosphate; Glycerol 3-phosphate; Hydrogen Ion; LPA(18:1(9Z)/0:0); NAD; NADH; Oleoyl-CoA; PA(18:1(9Z)/18:1(11Z)); PG(18:1(9Z)/18:1(11Z)); PGP(18:1(9Z)/18:1(11Z)); Phosphate; Pyrophosphate; Water; cis-Vaccenoyl-CoA

Summary
Cardiolipin (CL) is an important component of the inner mitochondrial membrane where it constitutes about 20% of the total lipid composition. It is essential for the optimal function of numerous enzymes that are involved in mitochondrial energy metabolism (Wikipedia). Cardiolipin biosynthesis occurs mainly in the mitochondria, but there also exists an alternative synthesis route for CDP-diacylglycerol that takes place in the endoplasmic reticulum. This second route may supplement this pathway. All membrane-localized enzymes are coloured dark green in the image. First, dihydroxyacetone phosphate (or glycerone phosphate) from glycolysis is used by the cytosolic enzyme glycerol-3-phosphate dehydrogenase [NAD(+)] to synthesize sn-glycerol 3-phosphate. Second, the mitochondrial outer membrane enzyme glycerol-3-phosphate acyltransferase esterifies an acyl-group to the sn-1 position of sn-glycerol 3-phosphate to form 1-acyl-sn-glycerol 3-phosphate (lysophosphatidic acid or LPA). Third, the enzyme 1-acyl-sn-glycerol-3-phosphate acyltransferase converts LPA into phosphatidic acid (PA or 1,2-diacyl-sn-glycerol 3-phosphate) by esterifying an acyl-group to the sn-2 position of the glycerol backbone. PA is then transferred to the inner mitochondrial membrane to continue cardiolipin synthesis. Fourth, magnesium-dependent phosphatidate cytidylyltransferase catalyzes the conversion of PA into CDP-diacylglycerol. Fifth, CDP-diacylglycerol--glycerol-3-phosphate 3-phosphatidyltransferase synthesizes phosphatidylglycerophosphate (PGP). Sixth, phosphatidylglycerophosphatase and protein-tyrosine phosphatase dephosphorylates PGP to form phosphatidylglycerol (PG). Last, cardiolipin synthase catalyzes the synthesis of cardiolipin by transferring a phosphatidyl group from a second CDP-diacylglycerol to PG. It requires a divalent metal cation cofactor.

References
PMID 21676256, PMID 22409430